One subsystem of sMtb_sbml_2 (erolkavvas/iEK1011_materials), a genome-scale metabolic model of Mycobacterium tuberculosis H37Rv: 4 reactions and 3 genes.

1. R07456, EC 4.3.3.6
   L-Glutamine + D-Glyceraldehyde 3-phosphate + D-Ribulose 5-phosphate => Orthophosphate + 3 H2O + L-Glutamate + Pyridoxal phosphate  (cytoplasm)
   Genes: snoP [Rv2604c]

2. R00278, EC 1.4.3.5
   Oxygen + Pyridoxine phosphate <=> Hydrogen peroxide + Pyridoxal phosphate  (cytoplasm)
   Genes: pdxH [Rv2607]

3. R00277, EC 1.4.3.5
   H2O + Oxygen + Pyridoxamine phosphate <=> NH3 + Hydrogen peroxide + Pyridoxal phosphate  (cytoplasm)
   Genes: pdxH [Rv2607]

4. R01909, EC 2.7.1.35
   ATP + Pyridoxine <=> ADP + Pyridoxine phosphate  (cytoplasm)
   Genes: snzP [Rv2606c]

Genes: snoP, snzP, pdxH

Subsystem: Pyridoxine metabolism